AGORA2 Aeromonas dhakensis 173: Methionine and cysteine metabolism
Organism: Aeromonas dhakensis 173
28 reactions and 43 genes.

1. O-acetylhomoserine (thiol)-lyase, EC 2.5.1.49
   O-Acetyl-L-homoserine + Hydrogen sulfide -> Acetate + H+ + L-homocysteine  (cytosol)
   Genes: 1268076.3.2600.peg or 1268076.3.4258.peg

2. O-Acetyl-L-homoserine acetate-lyase, EC 2.5.1.49
   O-Acetyl-L-homoserine + Reduced thioredoxin + thiosulfate(2-) <-> Acetate + H+ + L-homocysteine + Sulfite + Oxidized thioredoxin  (cytosol)
   Genes: F879_RS0113175 or F879_RS0121565

3. cysteine synthase (Thiosulfate), EC 2.5.1.47
   O-Acetyl-L-serine + Reduced thioredoxin + thiosulfate(2-) <-> Acetate + L-cysteine + H+ + Sulfite + Oxidized thioredoxin  (cytosol)
   Genes: F879_RS0100615 or F879_RS0109990

4. O-Acetyl-L-homoserine succinate-lyase (adding cysteine), EC 2.5.1.48
   O-Acetyl-L-homoserine + L-cysteine -> Acetate + L-cystathionine + H+  (cytosol)
   Genes: 1268076.3.3324.peg

5. cystathionine b-lyase, EC 4.4.1.8
   L-cystathionine + H2O -> L-homocysteine + Ammonium + Pyruvate  (cytosol)
   Genes: 1268076.3.4000_18.peg

6. Adenosylhomocysteinase, EC 3.3.1.1
   S-Adenosyl-L-homocysteine + H2O <-> Adenosine + L-homocysteine  (cytosol)
   Genes: (WP_005299415.1 or F879_RS0107390) or (WP_017780560.1 or F879_RS0103935 or WP_017780598.1 or WP_010635693.1 or F879_RS0118395 or WP_017779151.1 or F879_RS0106745 or F879_RS0118075 or WP_017778918.1 or WP_017778784.1)

7. Cystathionine Beta-Synthase, EC 4.2.1.22
   L-homocysteine + L-serine -> L-cystathionine + H2O  (cytosol)
   Genes: 1268076.3.123_5.peg or 1268076.3.1974_5.peg

8. O-succinylhomoserine lyase reversible, EC 4.2.99.9
   L-cysteine + O-Succinyl-L-homoserine <-> L-cystathionine + H+ + Succinate  (cytosol)
   Genes: F879_RS0116880 or WP_005298856.1

9. homocysteine S-methyltransferase, EC 2.1.1.10
   S-Adenosyl-L-methionine + L-homocysteine -> S-Adenosyl-L-homocysteine + H+ + L-methionine  (cytosol)
   Genes: 1268076.3.356.peg

10. Methyltransferase, EC 2.1.1.-
   5 Methyltetrahydropteroyltri L glutamate + S-Adenosyl-L-homocysteine + H+ <-> S-Adenosyl-L-methionine + Tetrahydropteroyltri L glutamate  (cytosol)
   Genes: F879_RS0114195

11. S-adenosyl-L-methionine:S-adenosyl-L-methionine 3-amino-3-carboxypropyltransferase
   3 S-Adenosyl-L-methionine <-> 3 5-Methylthioadenosine + 4 H+ + Nicotianamine  (cytosol)
   Genes: F879_RS0100615 or F879_RS0109990

12. S-adenosylhomocysteine nucleosidase reversible, EC 3.2.2.9
   S-Adenosyl-L-homocysteine + H2O <-> Adenine + S-Ribosyl-L-homocysteine  (cytosol)
   Genes: F879_RS0112720 and F879_RS0112720

13. S-ribosylhomocysteine cleavage enzyme, EC 4.4.1.21
   S-Ribosyl-L-homocysteine -> 4,5-dihydroxy-2,3-pentanedione + L-homocysteine  (cytosol)
   Genes: WP_005308851.1 or F879_RS0115590

14. Homocysteine Methyltransferase, EC 2.1.1.10
   L-homocysteine + S-Methyl-L-methionine -> H+ + 2 L-methionine  (cytosol)
   Genes: WP_017778545.1 or F879_RS0101765

15. Methionine Adenosyltransferase, EC 2.5.1.6
   ATP + H2O + L-methionine -> S-Adenosyl-L-methionine + phosphate + Diphosphate  (cytosol)
   Genes: F879_RS0101060

16. L-methionine-S-oxide reductase, reversible, EC 1.8.4.13, 1.8.4.14
   L-Methionine Sulfoxide + Reduced thioredoxin <-> H2O + L-methionine + Oxidized thioredoxin  (cytosol)
   Genes: F879_RS0104510

17. Methionine Synthase, EC 2.1.1.13
   5-Methyltetrahydrofolate + L-homocysteine -> H+ + L-methionine + 5,6,7,8-Tetrahydrofolate  (cytosol)
   Genes: 1268076.3.322.peg

18. 5 methyltetrahydropteroyltriglutamate homocysteine S methyltransferase, EC 2.1.1.14
   5 Methyltetrahydropteroyltri L glutamate + L-homocysteine -> L-methionine + Tetrahydropteroyltri L glutamate  (cytosol)
   Genes: 1268076.3.2799_18.peg

19. 3-sulfolactate bisulfite-lyase
   3-Sulfolactate <-> H+ + Pyruvate + Sulfite  (cytosol)
   Genes: WP_017778816.1 or F879_RS0104165

20. 3-Mercaptopyruvate:Cyanide Sulfurtransferase, EC 2.8.1.2
   3-mercaptopyruvate + Sulfite -> Pyruvate + thiosulfate(2-)  (cytosol)
   Genes: F879_RS0110075

21. homoserine O-succinyltransferase, EC 2.3.1.46
   L-homoserine + Succinyl-CoA -> CoA + O-Succinyl-L-homoserine  (cytosol)
   Genes: 1268076.3.2301.peg

22. O-succinylhomoserine lyase (H2S), irreversible, EC 4.2.99.9
   Hydrogen sulfide + O-Succinyl-L-homoserine -> H+ + L-homocysteine + Succinate  (cytosol)
   Genes: F879_RS0121565

23. O-succinylhomoserine lyase (elimination)
   H2O + O-Succinyl-L-homoserine -> 2-Oxobutanoate + H+ + Ammonium + Succinate  (cytosol)
   Genes: WP_005298856.1 or F879_RS0116880

24. 3-Mercaptopyruvate Sulfurtransferase, EC 2.8.1.2
   hydrogen cyanide + 3-mercaptopyruvate -> H+ + Pyruvate + thiocyanate  (cytosol)
   Genes: F879_RS0110075

25. RE3009C
   Phosphoadenosine phosphosulfate + Reduced thioredoxin -> 2 H+ + adenosine 3,5-bismonophosphate(4-) + Sulfite + Oxidized thioredoxin  (cytosol)
   Genes: F879_RS0115950 and unknown gene

26. Serine acetyltransferase (EC 2.3.1.30)
   Acetyl-CoA + L-serine -> O-Acetyl-L-serine + CoA  (cytosol)
   Genes: 1268076.3.3989_1.peg

27. cysteine synthase, EC 2.5.1.47
   O-Acetyl-L-serine + Hydrogen sulfide -> Acetate + L-cysteine + H+  (cytosol)
   Genes: 1268076.3.123_5.peg or 1268076.3.1974_5.peg

28. L-Serine Ammonia-Lyase Ec:4.3.1.17
   L-serine -> Ammonium + Pyruvate  (cytosol)
   Genes: (F879_RS0111210 or F879_RS0111205) and (F879_RS0111210 or F879_RS0111205)

Genes: F879_RS0114195, WP_005299415.1, F879_RS0107390, WP_017780560.1, F879_RS0103935, WP_017780598.1, WP_010635693.1, F879_RS0118395, WP_017779151.1, F879_RS0106745, F879_RS0118075, WP_017778918.1, WP_017778784.1, F879_RS0112720, 1268076.3.2600.peg, 1268076.3.4258.peg, F879_RS0113175, F879_RS0121565, F879_RS0100615, F879_RS0109990, 1268076.3.123_5.peg, 1268076.3.1974_5.peg, 1268076.3.4000_18.peg, 1268076.3.356.peg, WP_017778545.1, F879_RS0101765, F879_RS0110075, 1268076.3.2301.peg, F879_RS0101060, 1268076.3.3324.peg, 1268076.3.322.peg, F879_RS0104510, 1268076.3.2799_18.peg, F879_RS0115950, WP_005308851.1, F879_RS0115590, 1268076.3.3989_1.peg, F879_RS0116880, WP_005298856.1, WP_017778816.1, F879_RS0104165, F879_RS0111210, F879_RS0111205